C_acetobutylicum (DriesClose/Validation-PaRMMoSaHN): pentose phosphate pathway (non-oxidative branch)
Organism: an organism or community that the file does not name
14 reactions and 5 genes.

- L-ribulose-5-phosphate <=> L-Xylulose 5-phosphate in the cytosol. Ribulose Phosphate 3 Epimerase (EC 5.1.3.1), encoded by BCPNCO_08930.
- ribose-5-phosphate <=> D-Ribulose5-phosphate in the cytosol. D-ribose-5-phosphate aldose-ketose-isomerase (EC 5.3.1.6), encoded by BCPNCO_14740.
- D-Ribulose5-phosphate <=> D-Xylulose5-phosphate in the cytosol. D-Ribulose-5-phosphate 3-epimerase (EC 5.1.3.1), encoded by BCPNCO_08930.
- D-fructose-6-phosphate + Glyceraldehyde3-phosphate <=> D-Xylulose5-phosphate + D-Erythrose4-phosphate in the cytosol. D-Fructose 6-phosphate:D-glyceraldehyde-3-phosphate glycolaldehyde transferase (EC 2.2.1.1), encoded by BCPNCO_04985 or BCPNCO_07055.
- Glyceraldehyde3-phosphate + Sedoheptulose7-phosphate <=> ribose-5-phosphate + D-Xylulose5-phosphate in the cytosol. Sedoheptulose-7-phosphate:D-glyceraldehyde-3-phosphate glycolaldehyde transferase (EC 2.2.1.1), encoded by BCPNCO_04985 or BCPNCO_07055.
- ribose-5-phosphate + Aminofructose 6-phosphate <=> Sedoheptulose7-phosphate + Iminoerythrose 4-phosphate in the cytosol. sedoheptulose-7-phosphate:D-glyceraldehyde-3-phosphate glycolaldehydetransferase (EC 2.2.1.1), encoded by BCPNCO_04985 or BCPNCO_07055.
- Glyceraldehyde3-phosphate + Sedoheptulose7-phosphate <=> D-fructose-6-phosphate + D-Erythrose4-phosphate in the cytosol. sedoheptulose-7-phosphate:D-glyceraldehyde-3-phosphate glyceronetransferase (EC 2.2.1.2), encoded by BCPNCO_07050.
- Glyceraldehyde3-phosphate + 6-O-phosphonato-beta-D-fructofuranose <=> D-Xylulose5-phosphate + D-Erythrose4-phosphate in the cytosol. beta-D-Fructose 6-phosphate:D-glyceraldehyde-3-phosphate glycolaldehyde transferase (EC 2.2.1.1), encoded by BCPNCO_04985 or BCPNCO_07055.
- TPP + D-Xylulose5-phosphate <=> Glyceraldehyde3-phosphate + 2-(1,2-Dihydroxyethyl)-TPP in the cytosol. D-xylulose-5-phosphate:thiamin diphosphate glycolaldehydetransferase (EC 2.2.1.1), encoded by BCPNCO_04985 or BCPNCO_07055.
- Glyceraldehyde3-phosphate + Sedoheptulose7-phosphate <=> D-Xylulose5-phosphate + alpha-D-Ribose 5-phosphate in the cytosol. Sedoheptulose-7-phosphate:D-glyceraldehyde-3-phosphate glycolaldehyde transferase (EC 2.2.1.1), encoded by BCPNCO_04985 or BCPNCO_07055.
- alpha-D-Ribose 5-phosphate <=> D-Ribulose5-phosphate in the cytosol. D-ribose-5-phosphate aldose-ketose-isomerase (EC 5.3.1.6), encoded by BCPNCO_14740.
- Aminofructose 6-phosphate + alpha-D-Ribose 5-phosphate <=> Sedoheptulose7-phosphate + Iminoerythrose 4-phosphate in the cytosol. sedoheptulose-7-phosphate:D-glyceraldehyde-3-phosphate glycolaldehydetransferase (EC 2.2.1.1), encoded by BCPNCO_04985 or BCPNCO_07055.
- TPP + Sedoheptulose7-phosphate <=> ribose-5-phosphate + 2-(1,2-Dihydroxyethyl)-TPP in the cytosol. D-Sedoheptulose-7-phosphate:thiamin diphosphate glycolaldehydetransferase (EC 2.2.1.1), encoded by BCPNCO_04985 or BCPNCO_07055.
- TPP + Sedoheptulose7-phosphate <=> 2-(1,2-Dihydroxyethyl)-TPP + alpha-D-Ribose 5-phosphate in the cytosol. D-Sedoheptulose-7-phosphate:thiamin diphosphate glycolaldehydetransferase (EC 2.2.1.1), encoded by BCPNCO_04985 or BCPNCO_07055.

Genes: BCPNCO_14740, BCPNCO_04985, BCPNCO_07055, BCPNCO_08930, BCPNCO_07050